One subsystem of AGORA2 Streptococcus mutans N3209, a genome-scale metabolic model of Streptococcus mutans N3209, version 2.01: 8 reactions and 12 genes.

- D-Glutamate ⇌ 5-Oxo-D-proline + Water in the cytosol. D-Glutamate hydro-lyase (cyclizing), encoded by SMU75_RS05055 or WP_002289533.1.
- D-Glutamate ⇌ L-glutamate in the cytosol. glutamate racemase (EC 5.1.1.3), encoded by 857125.3.622.peg. MetaNetX MNXR31606.
- 2-Oxoglutarate + L-alanine ⇌ L-glutamate + Pyruvate in the cytosol. L-Alanine Transaminase (EC 2.6.1.2), encoded by 857125.3.1610.peg. Rhea 19456; KEGG R00258; MetaNetX MNXR95698.
- ATP + L-glutamate + proton ⇌ ADP + L-Glutamyl 1-phosphate in the cytosol. ATP:L-glutamate 1-phosphotransferase, encoded by SMU75_RS02510 or WP_002262488.1.
- ATP + L-glutamate + Ammonium → ADP + L-glutamine + proton + hydrogenphosphate in the cytosol. Glutamine Synthetase (EC 6.3.1.2), encoded by 857125.3.1392_18.peg. Rhea 16172; KEGG R00253; MetaNetX MNXR100024.
- 2 L-glutamate + Nicotinamide adenine dinucleotide phosphate ⇌ 2-Oxoglutarate + L-glutamine + proton + Nicotinamide adenine dinucleotide phosphate - reduced in the cytosol. L-Glutamate:NADP+ oxidoreductase (transaminating) (EC 1.4.1.13), encoded by (SMU75_RS02490 or SMU75_RS02485) and unknown gene. MetaNetX MNXR31609.
- L-glutamate + Water + Nicotinamide adenine dinucleotide phosphate ⇌ 2-Oxoglutarate + proton + Nicotinamide adenine dinucleotide phosphate - reduced + Ammonium in the cytosol. glutamate dehydrogenase (NADP) (EC 1.4.1.4), encoded by 857125.3.1814_8.peg. MetaNetX MNXR82980.
- 2-Oxoglutarate + L-glutamine + proton + Nicotinamide adenine dinucleotide - reduced → 2 L-glutamate + Nicotinamide adenine dinucleotide in the cytosol. glutamate synthase (NADH2) (EC 1.4.1.13), encoded by 857125.3.1393_1.peg or 857125.3.1394_1.peg. MetaNetX MNXR31608.

Genes: 857125.3.1610.peg, SMU75_RS02510, WP_002262488.1, 857125.3.1392_18.peg, 857125.3.1814_8.peg, SMU75_RS05055, WP_002289533.1, SMU75_RS02490, SMU75_RS02485, 857125.3.622.peg, 857125.3.1393_1.peg, 857125.3.1394_1.peg

Subsystem: Glutamate metabolism